A KEGG organism pathway
Organism: Chania multitudinisentens (Prokaryotes > Bacteria > Enterobacteria > Chania) (part 5 of 10)
Genes are placed on KEGG's reference pathway by orthology. The organism may not use every step.

## Reaction sequence 59
Step 3: From the substrate of step 1: Octanoyl-[acp] <=> [Glycine cleavage system H]-N6-octanoyl-L-lysine. Octanoyl-[acp] + Glycine cleavage system H <=> [Glycine cleavage system H]-N6-octanoyl-L-lysine + Acyl-carrier protein (R12428, EC 2.3.1.181). Catalysed by lipoyl(octanoyl) transferase: Z042_19540.
Step 4: [Glycine cleavage system H]-N6-octanoyl-L-lysine <=> Dihydrolipoylprotein. [Glycine cleavage system H]-N6-octanoyl-L-lysine + [Fe-S] cluster scaffold protein carrying a [4Fe-4S]2+ cluster + 2 S-Adenosyl-L-methionine + 2 Reduced [2Fe-2S] ferredoxin + 8 H+ <=> Dihydrolipoylprotein + [Fe-S] cluster scaffold protein + 2 Hydrogen sulfide + 4 Fe2+ + 2 L-Methionine + 2 5'-Deoxyadenosine + 2 Oxidized [2Fe-2S] ferredoxin (R12424, EC 2.8.1.8). Catalysed by lipoyl synthase: Z042_19535.

## Reaction sequence 60
Step 1: 5-(2-Hydroxyethyl)-4-methylthiazole <=> 4-Methyl-5-(2-phosphooxyethyl)thiazole. ATP + 5-(2-Hydroxyethyl)-4-methylthiazole <=> ADP + 4-Methyl-5-(2-phosphooxyethyl)thiazole (R04448, EC 2.7.1.50). Catalysed by hydroxyethylthiazole kinase: Z042_04860.
Step 2: New starting compound: 4-Amino-5-hydroxymethyl-2-methylpyrimidine <=> 4-Amino-2-methyl-5-(phosphooxymethyl)pyrimidine. ATP + 4-Amino-5-hydroxymethyl-2-methylpyrimidine <=> ADP + 4-Amino-2-methyl-5-(phosphooxymethyl)pyrimidine (R03471, EC 2.7.1.49). Catalysed by hydroxymethylpyrimidine/phosphomethylpyrimidine kinase: Z042_04855.
Step 3: 4-Amino-2-methyl-5-(phosphooxymethyl)pyrimidine <=> 4-Amino-5-hydroxymethyl-2-methylpyrimidine diphosphate. Reaction R04509 (Z042_04855), as in step 7 of reaction sequence 18.
Step 4: 4-Amino-5-hydroxymethyl-2-methylpyrimidine diphosphate + 4-Methyl-5-(2-phosphooxyethyl)thiazole <=> Thiamin monophosphate. 4-Amino-5-hydroxymethyl-2-methylpyrimidine diphosphate + 4-Methyl-5-(2-phosphooxyethyl)thiazole <=> Diphosphate + Thiamin monophosphate (R03223, EC 2.5.1.3). Catalysed by thiamine-phosphate pyrophosphorylase: Z042_13545.

## Reaction sequence 61
Step 1: D-Glucose 1-phosphate <=> dTDP-glucose. dTTP + D-Glucose 1-phosphate <=> Diphosphate + dTDP-glucose (R02328, EC 2.7.7.24). Catalysed by glucose-1-phosphate thymidylyltransferase: Z042_12825.
Step 2: dTDP-glucose <=> dTDP-4-oxo-6-deoxy-D-glucose. dTDP-glucose <=> dTDP-4-oxo-6-deoxy-D-glucose + H2O (R06513, EC 4.2.1.46). Catalysed by dTDP-glucose 4,6-dehydratase: Z042_12820.
Step 3: dTDP-4-oxo-6-deoxy-D-glucose <=> dTDP-4-amino-4,6-dideoxy-D-galactose. dTDP-4-amino-4,6-dideoxy-D-galactose + 2-Oxoglutarate <=> dTDP-4-oxo-6-deoxy-D-glucose + L-Glutamate (R04438, EC 2.6.1.59). Catalysed by dTDP-4-amino-4,6-dideoxygalactose transaminase: Z042_12835.
Step 4: dTDP-4-amino-4,6-dideoxy-D-galactose <=> dTDP-4-acetamido-4,6-dideoxy-alpha-D-galactose. Acetyl-CoA + dTDP-4-amino-4,6-dideoxy-D-galactose <=> CoA + dTDP-4-acetamido-4,6-dideoxy-alpha-D-galactose (R10142, EC 2.3.1.210). Catalysed by dTDP-4-amino-4,6-dideoxy-D-galactose acyltransferase: Z042_12830.

## Reaction sequence 62
Step 1: 3-Phospho-D-glycerate <=> 3-Phosphonooxypyruvate. 3-Phospho-D-glycerate + NAD+ <=> 3-Phosphonooxypyruvate + NADH + H+ (R01513, EC 1.1.1.95). Catalysed by D-3-phosphoglycerate dehydrogenase / 2-oxoglutarate reductase: Z042_06735.
Step 2: 3-Phosphonooxypyruvate <=> O-Phospho-L-serine. O-Phospho-L-serine + 2-Oxoglutarate <=> 3-Phosphonooxypyruvate + L-Glutamate (R04173, EC 2.6.1.52). Catalysed by phosphoserine aminotransferase: Z042_21835.
Step 3: O-Phospho-L-serine <=> L-Serine. O-Phospho-L-serine + H2O <=> L-Serine + Orthophosphate (R00582, EC 3.1.3.3). Catalysed by phosphoserine phosphatase: serB (Z042_16960).

## Reaction sequence 63
Step 1: Chorismate <=> Prephenate (R01715, EC 5.4.99.5). Catalysed by chorismate mutase: Z042_23820; chorismate mutase / prephenate dehydratase: pheA (Z042_18195); chorismate mutase / prephenate dehydrogenase: tyrA (Z042_18190).
Step 2: Prephenate <=> Phenylpyruvate. Prephenate <=> Phenylpyruvate + H2O + CO2 (R01373, EC 4.2.1.51, 4.2.1.91). Catalysed by cyclohexadienyl dehydratase: Z042_09535; chorismate mutase / prephenate dehydratase: pheA.
Step 3: Phenylpyruvate <=> L-Phenylalanine. L-Phenylalanine + 2-Oxoglutarate <=> Phenylpyruvate + L-Glutamate (R00694, EC 2.6.1.1, 2.6.1.57, 2.6.1.9). Catalysed by aspartate aminotransferase: Z042_21970; histidinol-phosphate aminotransferase: Z042_13895, Z042_21335; aromatic-amino-acid transaminase: Z042_09525, Z042_22085.

## Reaction sequence 64
Step 1: Chorismate <=> Prephenate. Reaction R01715 (Z042_23820, pheA, tyrA), as in step 1 of reaction sequence 63.
Step 2: Prephenate <=> 3-(4-Hydroxyphenyl)pyruvate. Prephenate + NAD+ <=> 3-(4-Hydroxyphenyl)pyruvate + CO2 + NADH + H+ (R01728, EC 1.3.1.12). Catalysed by chorismate mutase / prephenate dehydrogenase: tyrA.
Step 3: 3-(4-Hydroxyphenyl)pyruvate <=> L-Tyrosine. L-Tyrosine + 2-Oxoglutarate <=> 3-(4-Hydroxyphenyl)pyruvate + L-Glutamate (R00734, EC 2.6.1.1, 2.6.1.57, 2.6.1.9). Catalysed by aspartate aminotransferase: Z042_21970; histidinol-phosphate aminotransferase: Z042_13895, Z042_21335; aromatic-amino-acid transaminase: Z042_09525, Z042_22085.

## Reaction sequence 65
Step 1: L-Glutamate <=> L-Glutamyl 5-phosphate. ATP + L-Glutamate <=> ADP + L-Glutamyl 5-phosphate (R00239, EC 2.7.2.11). Catalysed by glutamate 5-kinase: Z042_18455.
Step 2: L-Glutamyl 5-phosphate <=> L-Glutamate 5-semialdehyde. L-Glutamate 5-semialdehyde + Orthophosphate + NADP+ <=> L-Glutamyl 5-phosphate + NADPH + H+ (R03313, EC 1.2.1.41). Catalysed by glutamate-5-semialdehyde dehydrogenase: Z042_18460.
Step 3: L-Glutamate 5-semialdehyde <=> (S)-1-Pyrroline-5-carboxylate. L-Glutamate 5-semialdehyde <=> (S)-1-Pyrroline-5-carboxylate + H2O (R03314). Non-enzymatic.
Step 4: (S)-1-Pyrroline-5-carboxylate <=> L-Proline. L-Proline + NADP+ <=> (S)-1-Pyrroline-5-carboxylate + NADPH + H+ (R01251, EC 1.5.1.2). Catalysed by pyrroline-5-carboxylate reductase: Z042_07320.

## Reaction sequence 66
Step 1: Choline <=> Betaine aldehyde. Choline + Acceptor <=> Betaine aldehyde + Reduced acceptor (R01025, EC 1.1.99.1). Catalysed by choline dehydrogenase: Z042_24805.
Step 2: Betaine aldehyde <=> Betaine. Betaine aldehyde + NAD+ + H2O <=> Betaine + NADH + 2 H+ (R02565, EC 1.2.1.8). Catalysed by betaine-aldehyde dehydrogenase: Z042_24800. Alternatively: Betaine aldehyde + NADP+ + H2O <=> Betaine + NADPH + 2 H+ (R02566, EC 1.2.1.8). Catalysed by betaine-aldehyde dehydrogenase: Z042_24800.

## Reaction sequence 67
Step 1: Phosphatidate <=> CDP-diacylglycerol. CTP + Phosphatidate <=> Diphosphate + CDP-diacylglycerol (R01799, EC 2.7.7.41). Catalysed by phosphatidate cytidylyltransferase: cdsA (Z042_05930), Z042_12055.
Step 2: CDP-diacylglycerol <=> Phosphatidylserine. CDP-diacylglycerol + L-Serine <=> CMP + Phosphatidylserine (R01800, EC 2.7.8.8). Catalysed by CDP-diacylglycerol---serine O-phosphatidyltransferase: pssA (Z042_05775).
Step 3: Phosphatidylserine <=> Phosphatidylethanolamine. Phosphatidylserine <=> Phosphatidylethanolamine + CO2 (R02055, EC 4.1.1.65). Catalysed by phosphatidylserine decarboxylase: Z042_14505.

## Reaction sequence 68
Step 1: Carbamoyl phosphate + L-Ornithine <=> L-Citrulline. Carbamoyl phosphate + L-Ornithine <=> Orthophosphate + L-Citrulline (R01398, EC 2.1.3.3). Catalysed by ornithine carbamoyltransferase: Z042_16220.
Step 2: L-Citrulline + L-Aspartate <=> N-(L-Arginino)succinate. ATP + L-Citrulline + L-Aspartate <=> AMP + Diphosphate + N-(L-Arginino)succinate (R01954, EC 6.3.4.5). Catalysed by argininosuccinate synthase: Z042_11165.
Step 3: N-(L-Arginino)succinate <=> L-Arginine + Fumarate. N-(L-Arginino)succinate <=> Fumarate + L-Arginine (R01086, EC 4.3.2.1). Catalysed by argininosuccinate lyase: Z042_11160.

## Reaction sequence 69
Step 1: L-Serine <=> O-Acetyl-L-serine. L-Serine + Acetyl-CoA <=> O-Acetyl-L-serine + CoA (R00586, EC 2.3.1.30). Catalysed by serine O-acetyltransferase: cysE (Z042_11425), Z042_21205.
Step 2: O-Acetyl-L-serine + Hydrogen sulfide <=> L-Cysteine. O-Acetyl-L-serine + Hydrogen sulfide <=> L-Cysteine + Acetate (R00897, EC 2.5.1.47). Catalysed by cysteine synthase: Z042_04285.

## Reaction sequence 70
Step 1: L-Serine + L-Homocysteine <=> L-Cystathionine. L-Serine + L-Homocysteine <=> L-Cystathionine + H2O (R01290, EC 4.2.1.22). Catalysed by cystathionine beta-synthase: Z042_01090.
Step 2: L-Cystathionine <=> L-Cysteine. L-Cystathionine + H2O <=> L-Cysteine + Ammonia + 2-Oxobutanoate (R01001, EC 4.4.1.1). Catalysed by cystathionine gamma-lyase: Z042_12310.

## Reaction sequence 71
Step 1: L-Glutamate <=> gamma-L-Glutamyl-L-cysteine. ATP + L-Glutamate + L-Cysteine <=> ADP + Orthophosphate + gamma-L-Glutamyl-L-cysteine (R00894, EC 6.3.2.2). Catalysed by glutamate---cysteine ligase: Z042_18115.
Step 2: gamma-L-Glutamyl-L-cysteine <=> Glutathione. ATP + gamma-L-Glutamyl-L-cysteine + Glycine <=> ADP + Orthophosphate + Glutathione (R00497, EC 6.3.2.3). Catalysed by glutathione synthase: Z042_07295.

## Reaction sequence 72
Step 1: Anthranilate <=> Catechol. Anthranilate + Oxygen + NADH + H+ <=> Catechol + Ammonia + CO2 + NAD+ (R00823, EC 1.14.12.1). Catalysed by anthranilate 1,2-dioxygenase (deaminating, decarboxylating) large subunit: Z042_01305; anthranilate 1,2-dioxygenase (deaminating, decarboxylating) small subunit: Z042_01300; anthranilate 1,2-dioxygenase reductase component: antC (Z042_01295). Alternatively: Anthranilate + Oxygen + NADPH + H+ <=> Catechol + Ammonia + CO2 + NADP+ (R00825, EC 1.14.12.1). Catalysed by anthranilate 1,2-dioxygenase (deaminating, decarboxylating) large subunit: Z042_01305; anthranilate 1,2-dioxygenase (deaminating, decarboxylating) small subunit: Z042_01300; anthranilate 1,2-dioxygenase reductase component: antC.

## Reaction sequence 73
Step 1: Acetyl-CoA <=> Acetyl phosphate. Acetyl-CoA + Orthophosphate <=> CoA + Acetyl phosphate (R00230, EC 2.3.1.8). Catalysed by phosphate acetyltransferase: Z042_03360.
Step 2: Acetyl phosphate <=> Acetate. ATP + Acetate <=> ADP + Acetyl phosphate (R00315, EC 2.7.2.1). Catalysed by acetate kinase: Z042_03355.

## Reaction sequence 74
Step 1: Starch <=> D-Glucose 1-phosphate. Starch + Orthophosphate <=> Amylose + D-Glucose 1-phosphate (R02111, EC 2.4.1.1). Catalysed by glycogen phosphorylase: Z042_03885, Z042_10380, Z042_10465; 4-alpha-glucanotransferase: malQ (Z042_10375); pullulanase: Z042_25840; glycogen debranching enzyme: Z042_10480.
Step 2: D-Glucose 1-phosphate <=> D-Glucose 6-phosphate (R08639, EC 5.4.2.2). Catalysed by phosphoglucomutase: Z042_19805.

## Reaction sequence 75
Step 1: L-Proline <=> (S)-1-Pyrroline-5-carboxylate. L-Proline + Quinone <=> (S)-1-Pyrroline-5-carboxylate + Hydroquinone (R01253, EC 1.5.5.2). Catalysed by RHH-type transcriptional regulator, proline utilization regulon repressor / proline dehydrogenase / delta 1-pyrroline-5-carboxylate dehydrogenase: putA (Z042_22505).
Step 2: (S)-1-Pyrroline-5-carboxylate <=> L-Glutamate 5-semialdehyde. L-Glutamate 5-semialdehyde <=> (S)-1-Pyrroline-5-carboxylate + H2O (R03314). Non-enzymatic.
Step 3: L-Glutamate 5-semialdehyde <=> L-Glutamate. L-Glutamate 5-semialdehyde + NADP+ + H2O <=> L-Glutamate + NADPH + H+ (R13148, EC 1.2.1.88). Catalysed by RHH-type transcriptional regulator, proline utilization regulon repressor / proline dehydrogenase / delta 1-pyrroline-5-carboxylate dehydrogenase: putA.

## Reaction sequence 76
Step 1: UDP-N-acetyl-alpha-D-glucosamine <=> UDP-N-acetyl-D-mannosamine (R00420, EC 5.1.3.14). Catalysed by UDP-N-acetylglucosamine 2-epimerase (non-hydrolysing): Z042_12810.
Step 2: UDP-N-acetyl-D-mannosamine <=> UDP-N-acetyl-D-mannosaminouronate. UDP-N-acetyl-D-mannosamine + 2 NAD+ + H2O <=> UDP-N-acetyl-D-mannosaminouronate + 2 NADH + 2 H+ (R03317, EC 1.1.1.336). Catalysed by UDP-N-acetyl-D-mannosaminuronic acid dehydrogenase: wecC (Z042_12815).

## Reaction sequence 77 (genes listed for only part of it)
Step 1: CO2 + D-Ribulose 1,5-bisphosphate <=> 3-Phospho-D-glycerate. Reaction R00024. No gene is listed for this step.
Step 2: 3-Phospho-D-glycerate <=> 3-Phospho-D-glyceroyl phosphate. Reaction R01512 (Z042_06840), as in step 7 of reaction sequence 12.
Step 3: 3-Phospho-D-glyceroyl phosphate <=> D-Glyceraldehyde 3-phosphate. Reaction R01061 (Z042_00540), as in step 6 of reaction sequence 12.
Step 4: D-Glyceraldehyde 3-phosphate <=> Glycerone phosphate. Reaction R01015 (Z042_11305), as in step 5 of reaction sequence 12.
Step 5: D-Glyceraldehyde 3-phosphate + Glycerone phosphate <=> D-Fructose 1,6-bisphosphate. Reaction R01068 (kbaY, Z042_06835, Z042_18585), as in step 4 of reaction sequence 12.
Step 6: D-Fructose 1,6-bisphosphate <=> D-Fructose 6-phosphate. Reaction R00762 (Z042_11280, Z042_15085), as in step 8 of reaction sequence 20.
Step 7: D-Fructose 6-phosphate + D-Glyceraldehyde 3-phosphate <=> D-Erythrose 4-phosphate + D-Xylulose 5-phosphate. Reaction R01067 (Z042_06855, Z042_13630, Z042_13635, Z042_13710), as in step 8 of reaction sequence 5.
Step 8: D-Erythrose 4-phosphate + Glycerone phosphate <=> Sedoheptulose 1,7-bisphosphate. Sedoheptulose 1,7-bisphosphate <=> Glycerone phosphate + D-Erythrose 4-phosphate (R01829, EC 4.1.2.13). Catalysed by fructose-bisphosphate aldolase, class II: kbaY, Z042_06835, Z042_18585.
Step 9: From the product of step 7: D-Erythrose 4-phosphate + D-Fructose 6-phosphate <=> Sedoheptulose 7-phosphate + D-Glyceraldehyde 3-phosphate. Reaction R08575 (Z042_04485, Z042_13705, Z042_17060), as in step 7 of reaction sequence 5.
Step 10: From the product of step 8: Sedoheptulose 1,7-bisphosphate <=> Sedoheptulose 7-phosphate. Reaction R01845. No gene is listed for this step.
Step 11: Sedoheptulose 7-phosphate + D-Glyceraldehyde 3-phosphate <=> D-Ribose 5-phosphate + D-Xylulose 5-phosphate. Reaction R01641 (Z042_06855, Z042_13630, Z042_13635, Z042_13710), as in step 6 of reaction sequence 5.
Step 12: D-Ribose 5-phosphate <=> D-Ribulose 5-phosphate. Reaction R01056 (Z042_06740, Z042_04480, Z042_25055), as in step 5 of reaction sequence 5.
Step 13: From the product of step 11: D-Xylulose 5-phosphate <=> D-Ribulose 5-phosphate. Reaction R01529 (Z042_10165, Z042_25050), as in step 4 of reaction sequence 5.
Step 14: D-Ribulose 5-phosphate <=> D-Ribulose 1,5-bisphosphate. ATP + D-Ribulose 5-phosphate <=> ADP + D-Ribulose 1,5-bisphosphate (R01523, EC 2.7.1.19). Catalysed by phosphoribulokinase: Z042_10090.

## Reaction sequence 78 (genes listed for only part of it)
Step 1: Acetyl-CoA <=> Pyruvate. Reaction R01196 (Z042_25260), as in the alternative to steps 1-3 of reaction sequence 57. Alternatively: Reaction R10866 (Z042_25260), as in the alternative to steps 1-3 of reaction sequence 57.
Step 2: Pyruvate <=> Phosphoenolpyruvate. ATP + Pyruvate + H2O <=> AMP + Phosphoenolpyruvate + Orthophosphate (R00199, EC 2.7.9.2). Catalysed by pyruvate, water dikinase: Z042_24200.
Step 3: Phosphoenolpyruvate <=> Oxaloacetate. Orthophosphate + Oxaloacetate <=> H2O + Phosphoenolpyruvate + CO2 (R00345, EC 4.1.1.31). Catalysed by phosphoenolpyruvate carboxylase: Z042_11185.
Step 4: Oxaloacetate <=> (S)-Malate. Reaction R00342 (Z042_15105), as in step 10 of reaction sequence 6.
Step 5: (S)-Malate <=> Fumarate. Reaction R01082 (Z042_07275, fumC), as in step 9 of reaction sequence 6.
Step 6: Fumarate <=> Succinate. Reaction R02164 (sdhA, sdhB, Z042_19915, sdhD, Z042_14490, Z042_14485, Z042_14480, Z042_14475), as in step 8 of reaction sequence 6.
Step 7: Succinate <=> Succinyl-CoA. Reaction R00405 (Z042_19950, sucC), as in step 7 of reaction sequence 6.
Step 8: Succinyl-CoA <=> 2-Oxoglutarate. Reaction R01197. No gene is listed for this step.
Step 9: 2-Oxoglutarate <=> Isocitrate. Reaction R00267 (Z042_23640), as in step 3 of reaction sequence 6.
Step 10: Isocitrate <=> cis-Aconitate. Reaction R01900 (Z042_00225, Z042_07230), as in step 2 of reaction sequence 6.
Step 11: cis-Aconitate <=> Citrate. Reaction R01325 (Z042_00225, Z042_07230), as in step 2 of reaction sequence 6.
Step 12: Citrate <=> (3S)-Citryl-CoA. Reaction R01322. No gene is listed for this step.
Step 13: (3S)-Citryl-CoA <=> Oxaloacetate + Acetyl-CoA. Reaction R00354. No gene is listed for this step.

## Reaction sequence 79 (genes listed for only part of it)
Step 1: D-Glyceraldehyde 3-phosphate + Pyruvate <=> 1-Deoxy-D-xylulose 5-phosphate. Pyruvate + D-Glyceraldehyde 3-phosphate <=> 1-Deoxy-D-xylulose 5-phosphate + CO2 (R05636, EC 2.2.1.7). Catalysed by 1-deoxy-D-xylulose-5-phosphate synthase: Z042_18805.
Step 2: 1-Deoxy-D-xylulose 5-phosphate <=> 2-C-Methyl-D-erythritol 4-phosphate. 2-C-Methyl-D-erythritol 4-phosphate + NADP+ <=> 1-Deoxy-D-xylulose 5-phosphate + NADPH + H+ (R05688, EC 1.1.1.267). Catalysed by 1-deoxy-D-xylulose-5-phosphate reductoisomerase: Z042_05940.
Step 3: 2-C-Methyl-D-erythritol 4-phosphate <=> 4-(Cytidine 5'-diphospho)-2-C-methyl-D-erythritol. 2-C-Methyl-D-erythritol 4-phosphate + CTP <=> 4-(Cytidine 5'-diphospho)-2-C-methyl-D-erythritol + Diphosphate (R05633, EC 2.7.7.60). Catalysed by 2-C-methyl-D-erythritol 4-phosphate cytidylyltransferase: Z042_17965.
Step 4: 4-(Cytidine 5'-diphospho)-2-C-methyl-D-erythritol <=> 2-Phospho-4-(cytidine 5'-diphospho)-2-C-methyl-D-erythritol. 4-(Cytidine 5'-diphospho)-2-C-methyl-D-erythritol + ATP <=> 2-Phospho-4-(cytidine 5'-diphospho)-2-C-methyl-D-erythritol + ADP (R05634, EC 2.7.1.148). Catalysed by 4-diphosphocytidyl-2-C-methyl-D-erythritol kinase: Z042_01190.
Step 5: 2-Phospho-4-(cytidine 5'-diphospho)-2-C-methyl-D-erythritol <=> 2-C-Methyl-D-erythritol 2,4-cyclodiphosphate. 2-Phospho-4-(cytidine 5'-diphospho)-2-C-methyl-D-erythritol <=> 2-C-Methyl-D-erythritol 2,4-cyclodiphosphate + CMP (R05637, EC 4.6.1.12). Catalysed by 2-C-methyl-D-erythritol 2,4-cyclodiphosphate synthase: ispF (Z042_17970).
Step 6: 2-C-Methyl-D-erythritol 2,4-cyclodiphosphate <=> 1-Hydroxy-2-methyl-2-butenyl 4-diphosphate. 2-C-Methyl-D-erythritol 2,4-cyclodiphosphate + 2 Reduced ferredoxin <=> 1-Hydroxy-2-methyl-2-butenyl 4-diphosphate + H2O + 2 Oxidized ferredoxin (R08689, EC 1.17.7.1). Catalysed by (E)-4-hydroxy-3-methylbut-2-enyl-diphosphate synthase: Z042_05005. Alternatively: 1-Hydroxy-2-methyl-2-butenyl 4-diphosphate + H2O + Oxidized flavodoxin <=> 2-C-Methyl-D-erythritol 2,4-cyclodiphosphate + Reduced flavodoxin (R10859, EC 1.17.7.3). Catalysed by (E)-4-hydroxy-3-methylbut-2-enyl-diphosphate synthase: Z042_05005.
Step 7: 1-Hydroxy-2-methyl-2-butenyl 4-diphosphate <=> Isopentenyl diphosphate. 1-Hydroxy-2-methyl-2-butenyl 4-diphosphate + 2 Reduced ferredoxin + 2 H+ <=> Isopentenyl diphosphate + 2 Oxidized ferredoxin + H2O (R05884, EC 1.17.7.4). Catalysed by 4-hydroxy-3-methylbut-2-en-1-yl diphosphate reductase: ispH (Z042_17135).
Step 8: Isopentenyl diphosphate <=> Dimethylallyl diphosphate. Reaction R01123. No gene is listed for this step.

## Reaction sequence 80 (genes listed for only part of it)
Step 1: Malonyl-[acyl-carrier protein] <=> Malonyl-[acp] methyl ester. S-Adenosyl-L-methionine + Malonyl-[acyl-carrier protein] <=> S-Adenosyl-L-homocysteine + Malonyl-[acp] methyl ester (R09543, EC 2.1.1.197). Catalysed by malonyl-CoA O-methyltransferase: Z042_20135.
Step 2: Malonyl-[acp] methyl ester <=> 3-Ketoglutaryl-[acp] methyl ester. Malonyl-[acp] methyl ester + Malonyl-[acyl-carrier protein] <=> 3-Ketoglutaryl-[acp] methyl ester + CO2 + Acyl-carrier protein (R10115, EC 2.3.1.179, 2.3.1.41). Catalysed by 3-oxoacyl-[acyl-carrier-protein] synthase I: Z042_03710; 3-oxoacyl-[acyl-carrier-protein] synthase II: Z042_06345, Z042_22060, Z042_23465.
Step 3: 3-Ketoglutaryl-[acp] methyl ester <=> 3-Hydroxyglutaryl-[acp] methyl ester. 3-Ketoglutaryl-[acp] methyl ester + NADPH + H+ <=> 3-Hydroxyglutaryl-[acp] methyl ester + NADP+ (R10116, EC 1.1.1.100). Catalysed by 3-oxoacyl-[acyl-carrier protein] reductase: Z042_01005, Z042_01010, Z042_04135, Z042_06330, Z042_21525, fabG.
Step 4: 3-Hydroxyglutaryl-[acp] methyl ester <=> Enoylglutaryl-[acp] methyl ester. 3-Hydroxyglutaryl-[acp] methyl ester <=> Enoylglutaryl-[acp] methyl ester + H2O (R10117, EC 4.2.1.59). Catalysed by 3-hydroxyacyl-[acyl-carrier-protein] dehydratase: Z042_05905.
Step 5: Enoylglutaryl-[acp] methyl ester <=> Glutaryl-[acp] methyl ester. Reaction R10118. No gene is listed for this step.
Step 6: Glutaryl-[acp] methyl ester <=> 3-Ketopimeloyl-[acp] methyl ester. Glutaryl-[acp] methyl ester + Malonyl-[acyl-carrier protein] <=> 3-Ketopimeloyl-[acp] methyl ester + CO2 + Acyl-carrier protein (R10119, EC 2.3.1.179, 2.3.1.41). Catalysed by 3-oxoacyl-[acyl-carrier-protein] synthase I: Z042_03710; 3-oxoacyl-[acyl-carrier-protein] synthase II: Z042_06345, Z042_22060, Z042_23465.
Step 7: 3-Ketopimeloyl-[acp] methyl ester <=> 3-Hydroxypimeloyl-[acp] methyl ester. 3-Ketopimeloyl-[acp] methyl ester + NADPH + H+ <=> 3-Hydroxypimeloyl-[acp] methyl ester + NADP+ (R10120, EC 1.1.1.100). Catalysed by 3-oxoacyl-[acyl-carrier protein] reductase: Z042_01005, Z042_01010, Z042_04135, Z042_06330, Z042_21525, fabG.
Step 8: 3-Hydroxypimeloyl-[acp] methyl ester <=> Enoylpimeloyl-[acp] methyl ester. 3-Hydroxypimeloyl-[acp] methyl ester <=> Enoylpimeloyl-[acp] methyl ester + H2O (R10121, EC 4.2.1.59). Catalysed by 3-hydroxyacyl-[acyl-carrier-protein] dehydratase: Z042_05905.
Step 9: Enoylpimeloyl-[acp] methyl ester <=> Pimeloyl-[acyl-carrier protein] methyl ester. Reaction R10122. No gene is listed for this step.
Step 10: Pimeloyl-[acyl-carrier protein] methyl ester <=> Pimeloyl-[acyl-carrier protein]. Pimeloyl-[acyl-carrier protein] methyl ester + H2O <=> Pimeloyl-[acyl-carrier protein] + Methanol (R09725, EC 3.1.1.85). Catalysed by pimeloyl-[acyl-carrier protein] methyl ester esterase: Z042_10350.

## Reaction sequence 81 (genes listed for only part of it)
Step 1: Oxaloacetate + Propanoyl-CoA <=> 2-Methylcitrate. Reaction R00931. No gene is listed for this step.
Step 2: 2-Methylcitrate <=> 2-Methyl-trans-aconitate. Reaction R11263. No gene is listed for this step.
Step 3: 2-Methyl-trans-aconitate <=> (Z)-But-2-ene-1,2,3-tricarboxylate. Reaction R11264. No gene is listed for this step.
Step 4: (Z)-But-2-ene-1,2,3-tricarboxylate <=> (2S,3R)-3-Hydroxybutane-1,2,3-tricarboxylate. (2S,3R)-3-Hydroxybutane-1,2,3-tricarboxylate <=> (Z)-But-2-ene-1,2,3-tricarboxylate + H2O (R04425, EC 4.2.1.99). Catalysed by aconitate hydratase 2 / 2-methylisocitrate dehydratase: Z042_07230; aconitate hydratase A / 2-methylisocitrate dehydratase: Z042_00225.
Step 5: (2S,3R)-3-Hydroxybutane-1,2,3-tricarboxylate <=> Succinate. (2S,3R)-3-Hydroxybutane-1,2,3-tricarboxylate <=> Pyruvate + Succinate (R00409, EC 4.1.3.30). Catalysed by isocitrate/methylisocitrate lyase: Z042_09745.
Step 6: Succinate <=> Fumarate. Reaction R02164 (sdhA, sdhB, Z042_19915, sdhD, Z042_14490, Z042_14485, Z042_14480, Z042_14475), as in step 8 of reaction sequence 6.
Step 7: Fumarate <=> (S)-Malate. Reaction R01082 (Z042_07275, fumC), as in step 9 of reaction sequence 6.
Step 8: (S)-Malate <=> Oxaloacetate. Reaction R00342 (Z042_15105), as in step 10 of reaction sequence 6.

## Reaction sequence 82 (genes listed for only part of it)
Step 1: Ascorbate <=> L-Ascorbate 6-phosphate. Protein N(pi)-phospho-L-histidine + Ascorbate <=> Protein histidine + L-Ascorbate 6-phosphate (R07671, EC 2.7.1.194). Catalysed by ascorbate PTS system EIIA or EIIAB component: Z042_08450, cmtB (Z042_13685); ascorbate PTS system EIIB component: Z042_08445, Z042_13690; ascorbate PTS system EIIC component: Z042_08440, Z042_13695, Z042_19485.
Step 2: L-Ascorbate 6-phosphate <=> 3-Dehydro-L-gulonate 6-phosphate. Reaction R07677. No gene is listed for this step.
Step 3: 3-Dehydro-L-gulonate 6-phosphate <=> L-Xylulose 5-phosphate. 3-Dehydro-L-gulonate 6-phosphate + H+ <=> L-Xylulose 5-phosphate + CO2 (R07125, EC 4.1.1.85). Catalysed by 3-dehydro-L-gulonate-6-phosphate decarboxylase: sgbH (Z042_06805).
Step 4: L-Xylulose 5-phosphate <=> L-Ribulose 5-phosphate. L-Ribulose 5-phosphate <=> L-Xylulose 5-phosphate (R03244, EC 5.1.3.22). Catalysed by L-ribulose-5-phosphate 3-epimerase: Z042_06810, Z042_18680.
Step 5: L-Ribulose 5-phosphate <=> D-Xylulose 5-phosphate (R05850, EC 5.1.3.4). Catalysed by L-ribulose-5-phosphate 4-epimerase: araD (Z042_00170), araD (Z042_06815), araD (Z042_18685).

## Reaction sequence 83 (genes listed for only part of it)
Step 1: D-Galactonate <=> 2-Dehydro-3-deoxy-D-galactonate. D-Galactonate <=> 2-Dehydro-3-deoxy-D-galactonate + H2O (R03033, EC 4.2.1.6). Catalysed by galactonate dehydratase: Z042_04040.
Step 2: 2-Dehydro-3-deoxy-D-galactonate <=> 2-Dehydro-3-deoxy-6-phospho-D-galactonate. ATP + 2-Dehydro-3-deoxy-D-galactonate <=> ADP + 2-Dehydro-3-deoxy-6-phospho-D-galactonate (R03387, EC 2.7.1.58). Catalysed by 2-dehydro-3-deoxygalactonokinase: Z042_16410, Z042_16415.
Step 3: 2-Dehydro-3-deoxy-6-phospho-D-galactonate <=> D-Glyceraldehyde 3-phosphate. Reaction R01064. No gene is listed for this step.
Step 4: D-Glyceraldehyde 3-phosphate <=> 3-Phospho-D-glyceroyl phosphate. Reaction R01061 (Z042_00540), as in step 6 of reaction sequence 12.
Step 5: 3-Phospho-D-glyceroyl phosphate <=> 3-Phospho-D-glycerate. Reaction R01512 (Z042_06840), as in step 7 of reaction sequence 12.

## Reaction sequence 84 (genes listed for only part of it)
Step 1: L-Methionine <=> S-Adenosyl-L-methionine. Reaction R00177 (Z042_07035), as in step 1 of reaction sequence 8.
Step 2: S-Adenosyl-L-methionine <=> S-Adenosyl-L-homocysteine. Reaction R10404. No gene is listed for this step.
Step 3: S-Adenosyl-L-homocysteine <=> S-Ribosyl-L-homocysteine. S-Adenosyl-L-homocysteine + H2O <=> S-Ribosyl-L-homocysteine + Adenine (R00194, EC 3.2.2.9). Catalysed by adenosylhomocysteine nucleosidase: Z042_17695.
Step 4: S-Ribosyl-L-homocysteine <=> L-Homocysteine. S-Ribosyl-L-homocysteine <=> (S)-4,5-Dihydroxypentane-2,3-dione + L-Homocysteine (R01291, EC 4.4.1.21). Catalysed by S-ribosylhomocysteine lyase: Z042_18120.
Step 5: L-Homocysteine <=> L-Cystathionine. Reaction R10305. No gene is listed for this step.
Step 6: L-Cystathionine <=> L-Cysteine. Reaction R01001 (Z042_12310), as in step 2 of reaction sequence 70.

## Reaction sequence 85
Step 1: Hydroxyproline <=> cis-4-Hydroxy-D-proline (R03296, EC 5.1.1.8). Catalysed by 4-hydroxyproline epimerase: Z042_01690.
Step 2: cis-4-Hydroxy-D-proline <=> 1-Pyrroline-4-hydroxy-2-carboxylate. cis-4-Hydroxy-D-proline + Acceptor <=> 1-Pyrroline-4-hydroxy-2-carboxylate + Reduced acceptor (R11428, EC 1.5.99.-). Catalysed by D-hydroxyproline dehydrogenase subunit beta: Z042_01685; D-hydroxyproline dehydrogenase subunit alpha: Z042_01680.
Step 3: 1-Pyrroline-4-hydroxy-2-carboxylate <=> 2,5-Dioxopentanoate. 1-Pyrroline-4-hydroxy-2-carboxylate + H2O <=> 2,5-Dioxopentanoate + Ammonia (R02280, EC 3.5.4.22). Catalysed by 1-pyrroline-4-hydroxy-2-carboxylate deaminase: Z042_01700.
Step 4: 2,5-Dioxopentanoate <=> 2-Oxoglutarate. 2,5-Dioxopentanoate + NADP+ + H2O <=> 2-Oxoglutarate + NADPH + H+ (R00264, EC 1.2.1.26). Catalysed by 2,5-dioxopentanoate dehydrogenase: Z042_01705.

## Reaction sequence 86 (genes listed for only part of it)
Step 1: L-Lysine <=> Cadaverine. Reaction R00462. No gene is listed for this step.
Step 2: Cadaverine <=> 5-Aminopentanal. Reaction R12214. No gene is listed for this step.
Step 3: 5-Aminopentanal <=> 5-Aminopentanoate. 5-Aminopentanal + NAD+ + H2O <=> 5-Aminopentanoate + NADH + H+ (R12215, EC 1.2.1.19). Catalysed by aminobutyraldehyde dehydrogenase: Z042_05130, Z042_05155.
Step 4: 5-Aminopentanoate <=> 5-Oxopentanoate. Reaction R02274. No gene is listed for this step.
Step 5: 5-Oxopentanoate <=> Glutarate. 5-Oxopentanoate + NAD+ + H2O <=> Glutarate + NADH + H+ (R02401, EC 1.2.1.20). Catalysed by succinate-semialdehyde dehydrogenase / glutarate-semialdehyde dehydrogenase: gabD.
Step 6: Glutarate + 2-Oxoglutarate <=> (S)-2-Hydroxyglutarate + Succinate. Glutarate + 2-Oxoglutarate + Oxygen <=> (S)-2-Hydroxyglutarate + Succinate + CO2 (R12216, EC 1.14.11.64). Catalysed by glutarate dioxygenase: Z042_17335.
Step 7: (S)-2-Hydroxyglutarate <=> 2-Oxoglutarate. (S)-2-Hydroxyglutarate + Quinone <=> 2-Oxoglutarate + Hydroquinone (R12217, EC 1.1.5.13). Catalysed by (S)-2-hydroxyglutarate dehydrogenase: Z042_26460.

## Reaction sequence 87 (genes listed for only part of it)
Step 1: AMP <=> IMP. Reaction R00181. No gene is listed for this step.

Name of this pathway: Metabolic pathways - Chania multitudinisentens
KEGG pathway sfo01100
